AA6 (Toepfer-Lab/C7-maize-syncom): Alternate Carbon and Nitrogen source, D Amino acids Metabolism
Organism: an organism or community that the file does not name
10 reactions and 4 genes.
The model file names no subsystems; reactions are grouped by the subsystem or pathway that their identifiers have in BiGG, VMH, KEGG or MetaCyc, so a group may be only a fragment of its pathway.

1. D Amino acid dehydrogenase  tyr D (DAAD11)
   FAD + H2O + D Tyrosine + 2 H+ => 3-(4-Hydroxyphenyl)pyruvate + FADH2 + Ammonium  (cytosol)
   Genes: WP_079214322.1 or WP_079215893.1 or WP_122984542.1

2. D Amino acid dehydrogenase  val D (DAAD12)
   FAD + H2O + D Valine + 2 H+ => 3-Methyl-2-oxobutanoate + FADH2 + Ammonium  (cytosol)
   Genes: WP_079214322.1 or WP_079215893.1 or WP_122984542.1

3. D Amino acid dehydrogenase  arg D (DAAD2)
   D-Arginine + FAD + H2O => 2-Oxoarginine + FADH2 + Ammonium  (cytosol)
   Genes: WP_079214322.1 or WP_079215893.1 or WP_122984542.1

4. D Amino acid dehydrogenase  leu D (DAAD3)
   FAD + H2O + D Leucine + 2 H+ => 4-Methyl-2-oxopentanoate + FADH2 + Ammonium  (cytosol)
   Genes: WP_079214322.1 or WP_079215893.1 or WP_122984542.1

5. D Amino acid dehydrogenase  D met (DAAD4)
   FAD + H2O + D-Methionine => 2-keto-4-methylthiobutyrate + FADH2 + Ammonium  (cytosol)
   Genes: WP_079214322.1 or WP_079215893.1 or WP_122984542.1

6. D Amino acid dehydrogenase  orn D (DAAD5)
   FAD + H2O + D-Ornithine => 5-Amino-2-oxopentanoate + FADH2 + Ammonium  (cytosol)
   Genes: WP_079214322.1 or WP_079215893.1 or WP_122984542.1

7. D Amino acid dehydrogenase  pro D (DAAD7)
   FAD + D-Proline => 1-Pyrroline-2-carboxylate + FADH2  (cytosol)
   Genes: WP_079214322.1 or WP_079215893.1 or WP_122984542.1

8. Delta1 piperideine 2 carboxylate reductase (1P2CBXLR)
   1-Pyrroline-2-carboxylate + 2 H+ + NADPH => NADP+ + L-Proline  (cytosol)
   Genes: WP_122984492.1

9. D Amino acid dehydrogenase  ser D (DAAD8)
   FAD + H2O + D-Serine => FADH2 + Hydroxypyruvate + Ammonium  (cytosol)
   Genes: WP_079214322.1 or WP_122984542.1

10. Cysteine racemase (DLCYSR)
   L-Cysteine <=> D-Cysteine  (cytosol)

Genes: WP_122984492.1, WP_079214322.1, WP_079215893.1, WP_122984542.1